tRNA charging in an organism or community that the file does not name
Subsystem of iEC042_1314 (pascalaldo/bigg_models_data), a genome-scale metabolic model of an organism or community that the file does not name. It holds 22 reactions and 23 genes.
The model file names no subsystems; reactions are grouped by the subsystem or pathway that their identifiers have in BiGG, VMH, KEGG or MetaCyc, so a group may be only a fragment of its pathway.

reaction | equation | compartment | EC | gene rule | PMID
Alanyl-tRNA synthetase | L-Alanine + ATP + tRNA(Ala) => L-Alanyl-tRNA(Ala) + AMP + Diphosphate | cytosol | 6.1.1.7 | EC042_2890 | -
Arginyl-tRNA synthetase | L-Arginine + ATP + tRNA(Arg) => AMP + L-Arginyl-tRNA(Arg) + Diphosphate | cytosol | 6.1.1.19 | EC042_2043 | -
Asparaginyl-tRNA synthetase | L-Asparagine + ATP + tRNA(Asn) => AMP + L-Asparaginyl-tRNA(Asn) + Diphosphate | cytosol | 6.1.1.22 | EC042_1021 | -
Aspartyl-tRNA synthetase | L-Aspartate + ATP + tRNA(Asp) => AMP + L-Aspartyl-tRNA(Asp) + Diphosphate | cytosol | 6.1.1.12, 6.1.1.23 | EC042_2033 | -
Cysteinyl-tRNA synthetase | ATP + L-Cysteine + tRNA(Cys) => AMP + L-Cysteinyl-tRNA(Cys) + Diphosphate | cytosol | 6.1.1.15, 6.1.1.16 | EC042_0569 | -
Glutaminyl-tRNA synthetase | ATP + L-Glutamine + tRNA(Gln) => AMP + L-Glutaminyl-tRNA(Gln) + Diphosphate | cytosol | 6.1.1.18 | EC042_0708 | -
Glycyl-tRNA synthetase | ATP + Glycine + tRNA(Gly) => AMP + Glycyl-tRNA(Gly) + Diphosphate | cytosol | 6.1.1.14 | EC042_3864 and EC042_3865 | -
Histidyl-tRNA synthetase | ATP + L-Histidine + tRNA(His) => AMP + L-Histidyl-tRNA(His) + Diphosphate | cytosol | 6.1.1.21 | EC042_2718 | -
Isoleucyl-tRNA synthetase | ATP + L-Isoleucine + tRNA(Ile) => AMP + L-Isoleucyl-tRNA(Ile) + Diphosphate | cytosol | 6.1.1.5 | EC042_0028 | -
Leucyl-tRNA synthetase | ATP + L-Leucine + tRNA(Leu) => AMP + L-Leucyl-tRNA(Leu) + Diphosphate | cytosol | 6.1.1.4 | EC042_0677 | -
Lysyl-tRNA synthetase | ATP + L-Lysine + tRNA(Lys) => AMP + L-Lysine-tRNA (Lys) + Diphosphate | cytosol | 6.1.1.6 | EC042_3101 | -
Methionyl-tRNA synthetase | ATP + L-Methionine + tRNA(Met) => AMP + L-Methionyl-tRNA (Met) + Diphosphate | cytosol | 6.1.1.10 | EC042_2346 | -
Methionyl-tRNA formyltransferase | 10-Formyltetrahydrofolate + L-Methionyl-tRNA (Met) => N-Formylmethionyl-tRNA + H+ + 5,6,7,8-Tetrahydrofolate | cytosol | 2.1.2.9 | EC042_3564 | -
Phenylalanyl-tRNA synthetase | ATP + L-Phenylalanine + tRNA(Phe) => AMP + L-Phenylalanyl-tRNA(Phe) + Diphosphate | cytosol | 6.1.1.20 | EC042_1880 and EC042_1881 | -
Prolyl-tRNA synthetase | ATP + L-Proline + tRNA(Pro) => AMP + Diphosphate + L-Prolyl-tRNA(Pro) | cytosol | 6.1.1.15 | EC042_0193 | -
Seryl-tRNA synthetase | ATP + L-Serine + tRNA(Ser) => AMP + Diphosphate + L-Seryl-tRNA(Ser) | cytosol | 6.1.1.11 | EC042_0985 | -
Seryl-tRNA synthetase (selenocystein) | ATP + L-Serine + tRNA(SeCys) => AMP + Diphosphate + L-Seryl-tRNA(Sec) | cytosol | 6.1.1.11 | EC042_0985 | -
selenocysteine synthase | Selenophosphate + L-Seryl-tRNA(Sec) => H+ + Phosphate + L-Selenocysteinyl-tRNA(Sec) | cytosol | 2.9.1.1 | EC042_3902 | -
Threonyl-tRNA synthetase | ATP + L-Threonine + tRNA(Thr) => AMP + Diphosphate + L-Threonyl-tRNA(Thr) | cytosol | 6.1.1.3 | EC042_1885 | -
Tryptophanyl-tRNA synthetase | ATP + tRNA(Trp) + L-Tryptophan => AMP + Diphosphate + L-Tryptophanyl-tRNA(Trp) | cytosol | 6.1.1.2 | EC042_3645 | -
tyrosyl-tRNA synthetase | ATP + tRNA(Tyr) + L-Tyrosine => AMP + Diphosphate + L-Tyrosyl-tRNA(Tyr) | cytosol | 6.1.1.1 | EC042_1806 | -
Valyl-tRNA synthetase | ATP + tRNA(Val) + L-Valine => AMP + Diphosphate + L-Valyl-tRNA(Val) | cytosol | 6.1.1.9 | EC042_4733 | -